Butanoate metabolism in an organism or community that the file does not name
Subsystem of SRR9206183.asm1 (Gibbons-Lab/2021_microbiome_course_data), a genome-scale metabolic model of an organism or community that the file does not name. It holds 17 reactions and 15 genes.
The model file names no subsystems; reactions are grouped by the subsystem or pathway that their identifiers have in BiGG, VMH, KEGG or MetaCyc, so a group may be only a fragment of its pathway.

1. AAAN
   Acetaldehyde + Acetyl-CoA + H+ + NADH ⇌ S-acetoin + CoA + NAD+  (cytosol)
   Genes: k141_112_72 and k141_63_30

2. Alcohol dehydrogenase (butanol) NADP depnedent, EC 1.1.1.-, 1.1.1.1, 1.1.1.188, 1.1.1.2, 1.1.1.21
   Butanol + NADP+ → Butanal + H+ + NADPH  (cytosol)
   Genes: k141_121_28

3. Butanol synthase, EC 1.1.1.-
   Butanal + H+ + NADH ⇌ 1-Butanol + NAD+  (cytosol)
   Genes: k141_121_28 or k141_31_13 or k141_72_67

4. Butanol synthase (NADPH), EC 1.1.1.-, 1.1.1.1, 1.1.1.188, 1.1.1.2, 1.1.1.21
   Butanal + H+ + NADPH → 1-Butanol + NADP+  (cytosol)
   Genes: k141_121_28

5. 3-HYDROXYBUTYRATE-DEHYDROGENASE-RXN, EC 1.1.1.30
   (R)-3-Hydroxybutanoate + NAD+ ⇌ Acetoacetate + H+ + NADH  (cytosol)
   Genes: k141_108_19

6. R R  butanediol dehydrogenase, EC 1.1.1.4
   R R 2 3 Butanediol + NAD+ ⇌ R Acetoin + H+ + NADH  (cytosol)
   Genes: k141_140_4 or k141_42_82

7. Acetoin dehydrogenase, EC 1.1.1.303
   R Acetoin + NAD+ → Diacetyl + H+ + NADH  (cytosol)
   Genes: k141_108_19

8. ACTD_1
   Diacetyl + NADH + H+ → R Acetoin + NAD+  (cytosol)
   Genes: k141_121_24

9. Acetoin dehydrogenase
   R Acetoin + NADP+ → Diacetyl + H+ + NADPH  (cytosol)
   Genes: k141_108_19

10. SAOR
   Diacetyl + NADH + H+ → S-acetoin + NAD+  (cytosol)
   Genes: k141_121_24

11. Butyrate kinase, EC 2.7.2.7
   ATP + Butyrate (n-C4:0) ⇌ ADP + Butanoyl phosphate  (cytosol)
   Genes: k141_29_39

12. Phosphate butyryltransferase, EC 2.3.1.19
   Butanoyl-CoA + Phosphate ⇌ Butanoyl phosphate + CoA  (cytosol)
   Genes: k141_29_38 or k141_42_11

13. HCO3 equilibration reaction, EC 4.2.1.1
   CO2 + H2O ⇌ H+ + Bicarbonate  (cytosol)
   Genes: k141_112_67 or k141_130_22 (can also be spontaneous)

14. T2ECR
   Crotonoyl-CoA + H+ + NADPH → Butanoyl-CoA + NADP+  (cytosol)
   Genes: k141_34_56

15. BNOCA
   Butanoyl-CoA + H+ + NADPH → Butanal + CoA + NADP+  (cytosol)
   Genes: k141_121_28

16. Butyryl-coA reductase (NADH), EC 1.2.1.10, 1.2.1.57, 1.2.1.87
   Butanoyl-CoA + H+ + NADH → Butanal + CoA + NAD+  (cytosol)
   Genes: k141_121_28

17. VACOAI_2
   4 H+ + Vinylacetyl-CoA ⇌ Crotonyl-CoA  (cytosol)

Genes: k141_112_72, k141_63_30, k141_108_19, k141_121_24, k141_121_28, k141_140_4, k141_42_82, k141_31_13, k141_72_67, k141_29_39, k141_112_67, k141_130_22, k141_29_38, k141_42_11, k141_34_56